A KEGG organism pathway
Organism: Brevibacillus agri (Prokaryotes > Bacteria > Bacilli > Brevibacillus)
The steps and any description are KEGG's general ones. This genome's genes are matched to them by orthology.
Only part of this genome's gene assignments is listed here.

## Reaction sequence 1
1. alpha-D-Glucose => alpha-D-Glucose 6-phosphate. ATP + alpha-D-Glucose <=> ADP + alpha-D-Glucose 6-phosphate (R01786, EC 2.7.1.2). Catalysed by glucokinase: BA6348_15080, BA6348_25280.
2. alpha-D-Glucose 6-phosphate <=> D-Fructose 6-phosphate (R13199, EC 5.3.1.9). Catalysed by glucose-6-phosphate isomerase: BA6348_24275.
3. D-Fructose 6-phosphate => D-Fructose 1,6-bisphosphate. ATP + D-Fructose 6-phosphate <=> ADP + D-Fructose 1,6-bisphosphate (R00756, EC 2.7.1.11). Catalysed by 6-phosphofructokinase 1: pfkA (BA6348_22080).
4. D-Fructose 1,6-bisphosphate <=> Glycerone phosphate + D-Glyceraldehyde 3-phosphate (R01068, EC 4.1.2.13). Catalysed by fructose-bisphosphate aldolase, class II: fba (BA6348_04835), BA6348_17735.
5. Glycerone phosphate <=> D-Glyceraldehyde 3-phosphate. D-Glyceraldehyde 3-phosphate <=> Glycerone phosphate (R01015, EC 5.3.1.1). Catalysed by triosephosphate isomerase (TIM): BA6348_05870.
6. D-Glyceraldehyde 3-phosphate <=> 3-Phospho-D-glyceroyl phosphate. D-Glyceraldehyde 3-phosphate + Orthophosphate + NAD+ <=> 3-Phospho-D-glyceroyl phosphate + NADH + H+ (R01061, EC 1.2.1.12). Catalysed by glyceraldehyde 3-phosphate dehydrogenase (phosphorylating): gap (BA6348_05860).
7. 3-Phospho-D-glyceroyl phosphate <=> 3-Phospho-D-glycerate. ATP + 3-Phospho-D-glycerate <=> ADP + 3-Phospho-D-glyceroyl phosphate (R01512, EC 2.7.2.3). Catalysed by phosphoglycerate kinase: pgk (BA6348_05865).
8. 3-Phospho-D-glycerate <=> 2-Phospho-D-glycerate. 2-Phospho-D-glycerate <=> 3-Phospho-D-glycerate (R01518, EC 5.4.2.11, 5.4.2.12). Catalysed by 2,3-bisphosphoglycerate-dependent phosphoglycerate mutase: BA6348_19265; 2,3-bisphosphoglycerate-independent phosphoglycerate mutase: BA6348_05875; 2,3-bisphosphoglycerate-dependent phosphoglycerate mutase: BA6348_10155.
9. 2-Phospho-D-glycerate <=> Phosphoenolpyruvate. 2-Phospho-D-glycerate <=> Phosphoenolpyruvate + H2O (R00658, EC 4.2.1.11). Catalysed by enolase 1/2/3: BA6348_05880.
10. Phosphoenolpyruvate => Pyruvate. ATP + Pyruvate <=> ADP + Phosphoenolpyruvate (R00200, EC 2.7.1.40). Catalysed by pyruvate kinase: pyk (BA6348_22075).

## Reaction sequence 2 (genes listed for only part of it)
1. Acetyl-CoA + Oxaloacetate <=> Citrate. Citrate + CoA <=> Acetyl-CoA + H2O + Oxaloacetate (R00351, EC 2.3.3.1). Catalysed by citrate synthase: BA6348_00325, BA6348_03570, BA6348_22005.
2. Citrate => Isocitrate. Citrate <=> cis-Aconitate + H2O (R01325, EC 4.2.1.3). Catalysed by aconitate hydratase: acnA (BA6348_09920). Then: Isocitrate <=> cis-Aconitate + H2O (R01900, EC 4.2.1.3). Catalysed by aconitate hydratase: acnA. Alternatively: Citrate <=> Isocitrate (R01324, EC 4.2.1.3). Catalysed by aconitate hydratase: acnA.
3. Isocitrate => 2-Oxoglutarate. Isocitrate + NADP+ <=> Oxalosuccinate + NADPH + H+ (R01899, EC 1.1.1.42). Catalysed by isocitrate dehydrogenase: BA6348_22000. Then: Oxalosuccinate <=> 2-Oxoglutarate + CO2 (R00268, EC 1.1.1.42). Catalysed by isocitrate dehydrogenase: BA6348_22000. Alternatively: Isocitrate + NADP+ <=> 2-Oxoglutarate + CO2 + NADPH + H+ (R00267, EC 1.1.1.42). Catalysed by isocitrate dehydrogenase: BA6348_22000.
4. 2-Oxoglutarate + Enzyme N6-(lipoyl)lysine => [Dihydrolipoyllysine-residue succinyltransferase] S-succinyldihydrolipoyllysine. Reaction R00621 then R03316 or R01700.
5. [Dihydrolipoyllysine-residue succinyltransferase] S-succinyldihydrolipoyllysine => Succinyl-CoA + Enzyme N6-(dihydrolipoyl)lysine. Reaction R02570.
6. Enzyme N6-(dihydrolipoyl)lysine => Enzyme N6-(lipoyl)lysine. Enzyme N6-(dihydrolipoyl)lysine + NAD+ <=> Enzyme N6-(lipoyl)lysine + NADH + H+ (R07618, EC 1.8.1.4). Catalysed by dihydrolipoyl dehydrogenase: lpdA (BA6348_03505), lpdA (BA6348_13950), lpdA (BA6348_14975), lpdA (BA6348_17270).
- Alternative to steps 4-5: 2-Oxoglutarate <=> Succinyl-CoA. 2 Reduced ferredoxin + Succinyl-CoA + CO2 + 2 H+ <=> 2 Oxidized ferredoxin + 2-Oxoglutarate + CoA (R01197, EC 1.2.7.11, 1.2.7.3). Catalysed by 2-oxoglutarate/2-oxoacid ferredoxin oxidoreductase subunit alpha: BA6348_13660; 2-oxoglutarate/2-oxoacid ferredoxin oxidoreductase subunit beta: BA6348_13665.
7. Succinyl-CoA <=> Succinate. ATP + Succinate + CoA <=> ADP + Orthophosphate + Succinyl-CoA (R00405, EC 6.2.1.5). Catalysed by succinyl-CoA synthetase alpha subunit: BA6348_13155; succinyl-CoA synthetase beta subunit: BA6348_13150. Alternatively: Succinyl-CoA + Acetate <=> Acetyl-CoA + Succinate (R10343, EC 2.8.3.18). Catalysed by succinyl-CoA:acetate CoA-transferase: BA6348_00715.
8. Succinate <=> Fumarate. Quinone + Succinate <=> Hydroquinone + Fumarate (R02164, EC 1.3.5.1). Catalysed by succinate dehydrogenase flavoprotein subunit: BA6348_20435; succinate dehydrogenase iron-sulfur subunit: BA6348_20430; succinate dehydrogenase cytochrome b subunit: BA6348_20440.
9. Fumarate <=> (S)-Malate. (S)-Malate <=> Fumarate + H2O (R01082, EC 4.2.1.2). Catalysed by fumarate hydratase, class I: BA6348_18340; fumarate hydratase, class II: fumC (BA6348_04030).
10. (S)-Malate => Oxaloacetate. (S)-Malate + NAD+ <=> Oxaloacetate + NADH + H+ (R00342, EC 1.1.1.37). Catalysed by malate dehydrogenase: mdh (BA6348_04375), mdh (BA6348_21995), mdh (BA6348_25025). Alternatively: (S)-Malate + Quinone <=> Oxaloacetate + Hydroquinone (R00361, EC 1.1.5.4). Catalysed by malate dehydrogenase (quinone): BA6348_03410.

## Reaction sequence 3 (genes listed for only part of it)
1. Oxaloacetate + Propanoyl-CoA <=> 2-Methylcitrate. Reaction R00931.
2. 2-Methylcitrate => 2-Methyl-trans-aconitate. Reaction R11263.
3. 2-Methyl-trans-aconitate => (Z)-But-2-ene-1,2,3-tricarboxylate. Reaction R11264.
- Alternative to steps 2-3: 2-Methylcitrate => (Z)-But-2-ene-1,2,3-tricarboxylate. 2-Methylcitrate <=> (Z)-But-2-ene-1,2,3-tricarboxylate + H2O (R04424, EC 4.2.1.79). Catalysed by 2-methylcitrate dehydratase: prpD (BA6348_03575).
4. (Z)-But-2-ene-1,2,3-tricarboxylate <=> (2S,3R)-3-Hydroxybutane-1,2,3-tricarboxylate. (2S,3R)-3-Hydroxybutane-1,2,3-tricarboxylate <=> (Z)-But-2-ene-1,2,3-tricarboxylate + H2O (R04425, EC 4.2.1.99). Catalysed by aconitate hydratase A / 2-methylisocitrate dehydratase: acnA.
5. (2S,3R)-3-Hydroxybutane-1,2,3-tricarboxylate <=> Succinate. (2S,3R)-3-Hydroxybutane-1,2,3-tricarboxylate <=> Pyruvate + Succinate (R00409, EC 4.1.3.30). Catalysed by isocitrate/methylisocitrate lyase: BA6348_02725; methylisocitrate lyase: prpB (BA6348_03580).
6. Succinate <=> Fumarate. Reaction R02164 (BA6348_20435, BA6348_20430, BA6348_20440), as in step 8 of reaction sequence 2.
7. Fumarate <=> (S)-Malate. Reaction R01082 (BA6348_18340, fumC), as in step 9 of reaction sequence 2.
8. (S)-Malate => Oxaloacetate. Reaction R00342 (mdh), as in step 10 of reaction sequence 2. Alternatively: Reaction R00361 (BA6348_03410), as in step 10 of reaction sequence 2.

## Reaction sequence 4
1. D-Fructose 6-phosphate + D-Glyceraldehyde 3-phosphate <=> D-Erythrose 4-phosphate + D-Xylulose 5-phosphate (R01067, EC 2.2.1.1). Catalysed by transketolase: tkt (BA6348_09505).
2. D-Erythrose 4-phosphate + D-Fructose 6-phosphate <=> Sedoheptulose 7-phosphate + D-Glyceraldehyde 3-phosphate. Sedoheptulose 7-phosphate + D-Glyceraldehyde 3-phosphate <=> D-Erythrose 4-phosphate + D-Fructose 6-phosphate (R08575, EC 2.2.1.2). Catalysed by transaldolase: fsa (BA6348_04840).
3. Sedoheptulose 7-phosphate + D-Glyceraldehyde 3-phosphate <=> D-Ribose 5-phosphate + D-Xylulose 5-phosphate (R01641, EC 2.2.1.1). Catalysed by transketolase: tkt.
4. D-Xylulose 5-phosphate <=> D-Ribulose 5-phosphate. D-Ribulose 5-phosphate <=> D-Xylulose 5-phosphate (R01529, EC 5.1.3.1). Catalysed by ribulose-phosphate 3-epimerase: BA6348_12490.
5. D-Ribulose 5-phosphate <=> D-Ribose 5-phosphate. D-Ribose 5-phosphate <=> D-Ribulose 5-phosphate (R01056, EC 5.3.1.6). Catalysed by ribose 5-phosphate isomerase B: rpiB (BA6348_04925).

## Reaction sequence 5
1. Acetyl-CoA + Oxaloacetate <=> Citrate. Reaction R00351 (BA6348_00325, BA6348_03570, BA6348_22005), as in step 1 of reaction sequence 2.
2. Citrate => cis-Aconitate. Reaction R01325 (acnA), as in step 2 of reaction sequence 2.
3. cis-Aconitate => Isocitrate. Reaction R01900 (acnA), as in step 2 of reaction sequence 2.
4. Isocitrate => Glyoxylate. Isocitrate <=> Succinate + Glyoxylate (R00479, EC 4.1.3.1). Catalysed by isocitrate/methylisocitrate lyase: BA6348_02725.
5. Acetyl-CoA + Glyoxylate <=> (S)-Malate. (S)-Malate + CoA <=> Acetyl-CoA + H2O + Glyoxylate (R00472, EC 2.3.3.9). Catalysed by malate synthase: BA6348_02730.
6. (S)-Malate <=> Oxaloacetate. Reaction R00342 (mdh), as in step 10 of reaction sequence 2.

## Reaction sequence 6
1. Glycine + Lipoylprotein <=> [Protein]-S8-aminomethyldihydrolipoyllysine + CO2 (R03425, EC 1.4.4.2). Catalysed by glycine cleavage system P protein (glycine dehydrogenase) subunit 1: BA6348_17600; glycine cleavage system P protein (glycine dehydrogenase) subunit 2: BA6348_17595.
2. [Protein]-S8-aminomethyldihydrolipoyllysine + Tetrahydrofolate <=> Dihydrolipoylprotein + 5,10-Methylenetetrahydrofolate + Ammonia (R04125, EC 2.1.2.10). Catalysed by glycine cleavage system T protein (aminomethyltransferase): gcvT (BA6348_17605).
3. Dihydrolipoylprotein => Lipoylprotein. Dihydrolipoylprotein + NAD+ <=> Lipoylprotein + NADH + H+ (R03815, EC 1.8.1.4). Catalysed by dihydrolipoyl dehydrogenase: lpdA.
4. From the substrate of step 2: Glycine + Tetrahydrofolate => Ammonia + 5,10-Methylenetetrahydrofolate. Glycine + Tetrahydrofolate + NAD+ <=> 5,10-Methylenetetrahydrofolate + Ammonia + CO2 + NADH + H+ (R01221, EC 1.4.1.27). Catalysed by glycine cleavage system P protein (glycine dehydrogenase) subunit 1: BA6348_17600; glycine cleavage system P protein (glycine dehydrogenase) subunit 2: BA6348_17595; dihydrolipoyl dehydrogenase: lpdA; glycine cleavage system T protein (aminomethyltransferase): gcvT; glycine cleavage system H protein: gcvH (BA6348_07145).

## Reaction sequence 7
1. L-Serine => O-Acetyl-L-serine. L-Serine + Acetyl-CoA <=> O-Acetyl-L-serine + CoA (R00586, EC 2.3.1.30). Catalysed by serine O-acetyltransferase: cysE (BA6348_01650).
2. O-Acetyl-L-serine + Hydrogen sulfide => L-Cysteine. O-Acetyl-L-serine + Hydrogen sulfide <=> L-Cysteine + Acetate (R00897, EC 2.5.1.47). Catalysed by cysteine synthase: cysK (BA6348_01880), cysK (BA6348_20315).

## Reaction sequence 8
1. Acetyl-CoA <=> Acetyl phosphate. Acetyl-CoA + Orthophosphate <=> CoA + Acetyl phosphate (R00230, EC 2.3.1.8). Catalysed by putative phosphotransacetylase: BA6348_04325, BA6348_25040.
2. Acetyl phosphate <=> Acetate. ATP + Acetate <=> ADP + Acetyl phosphate (R00315, EC 2.7.2.1). Catalysed by acetate kinase: BA6348_06720.

## Reaction sequence 9 (genes listed for only part of it)
1. CO2 + D-Ribulose 1,5-bisphosphate => 3-Phospho-D-glycerate. Reaction R00024.
2. 3-Phospho-D-glycerate <=> 3-Phospho-D-glyceroyl phosphate. Reaction R01512 (pgk), as in step 7 of reaction sequence 1.
3. 3-Phospho-D-glyceroyl phosphate <=> D-Glyceraldehyde 3-phosphate. Reaction R01061 (gap), as in step 6 of reaction sequence 1.
4. D-Glyceraldehyde 3-phosphate <=> Glycerone phosphate. Reaction R01015 (BA6348_05870), as in step 5 of reaction sequence 1.
5. D-Glyceraldehyde 3-phosphate + Glycerone phosphate <=> D-Fructose 1,6-bisphosphate. Reaction R01068 (fba, BA6348_17735), as in step 4 of reaction sequence 1.
6. D-Fructose 1,6-bisphosphate => D-Fructose 6-phosphate. D-Fructose 1,6-bisphosphate + H2O <=> D-Fructose 6-phosphate + Orthophosphate (R00762, EC 3.1.3.11). Catalysed by fructose-1,6-bisphosphatase II: glpX (BA6348_04850), glpX (BA6348_07495).
7. D-Fructose 6-phosphate + D-Glyceraldehyde 3-phosphate <=> D-Erythrose 4-phosphate + D-Xylulose 5-phosphate. Reaction R01067 (tkt), as in step 1 of reaction sequence 4.
8. D-Erythrose 4-phosphate + Glycerone phosphate => Sedoheptulose 1,7-bisphosphate. Sedoheptulose 1,7-bisphosphate <=> Glycerone phosphate + D-Erythrose 4-phosphate (R01829, EC 4.1.2.13). Catalysed by fructose-bisphosphate aldolase, class II: fba, BA6348_17735.
9. From the product of step 7: D-Erythrose 4-phosphate + D-Fructose 6-phosphate <=> Sedoheptulose 7-phosphate + D-Glyceraldehyde 3-phosphate. Reaction R08575 (fsa), as in step 2 of reaction sequence 4.
10. From the product of step 8: Sedoheptulose 1,7-bisphosphate => Sedoheptulose 7-phosphate. Reaction R01845.
11. Sedoheptulose 7-phosphate + D-Glyceraldehyde 3-phosphate <=> D-Ribose 5-phosphate + D-Xylulose 5-phosphate. Reaction R01641 (tkt), as in step 3 of reaction sequence 4.
12. D-Ribose 5-phosphate <=> D-Ribulose 5-phosphate. Reaction R01056 (rpiB), as in step 5 of reaction sequence 4.
13. From the product of step 11: D-Xylulose 5-phosphate <=> D-Ribulose 5-phosphate. Reaction R01529 (BA6348_12490), as in step 4 of reaction sequence 4.
14. D-Ribulose 5-phosphate => D-Ribulose 1,5-bisphosphate. Reaction R01523.

## Reaction sequence 10 (genes listed for only part of it)
1. beta-D-Glucose 6-phosphate => D-Glucono-1,5-lactone 6-phosphate. beta-D-Glucose 6-phosphate + NADP+ <=> D-Glucono-1,5-lactone 6-phosphate + NADPH + H+ (R02736, EC 1.1.1.363, 1.1.1.49). Catalysed by glucose-6-phosphate 1-dehydrogenase: BA6348_12290. Alternatively: beta-D-Glucose 6-phosphate + NAD+ <=> D-Glucono-1,5-lactone 6-phosphate + NADH + H+ (R10907, EC 1.1.1.363). Catalysed by glucose-6-phosphate 1-dehydrogenase: BA6348_12290.
2. D-Glucono-1,5-lactone 6-phosphate => 6-Phospho-D-gluconate. Reaction R02035.
3. 6-Phospho-D-gluconate => D-Ribulose 5-phosphate. 6-Phospho-D-gluconate + NADP+ <=> D-Ribulose 5-phosphate + CO2 + NADPH + H+ (R01528, EC 1.1.1.44). Catalysed by 6-phosphogluconate dehydrogenase: gnd (BA6348_15515). Alternatively: 6-Phospho-D-gluconate + NAD+ <=> D-Ribulose 5-phosphate + CO2 + NADH + H+ (R10221, EC 1.1.1.343). Catalysed by 6-phosphogluconate dehydrogenase: gnd.
4. D-Ribulose 5-phosphate <=> D-Xylulose 5-phosphate. Reaction R01529 (BA6348_12490), as in step 4 of reaction sequence 4.
5. From the product of step 3: D-Ribulose 5-phosphate <=> D-Ribose 5-phosphate. Reaction R01056 (rpiB), as in step 5 of reaction sequence 4.
6. D-Ribose 5-phosphate + D-Xylulose 5-phosphate <=> Sedoheptulose 7-phosphate + D-Glyceraldehyde 3-phosphate. Reaction R01641 (tkt), as in step 3 of reaction sequence 4.
7. Sedoheptulose 7-phosphate + D-Glyceraldehyde 3-phosphate <=> D-Erythrose 4-phosphate + D-Fructose 6-phosphate. Reaction R08575 (fsa), as in step 2 of reaction sequence 4.
8. D-Erythrose 4-phosphate + D-Xylulose 5-phosphate <=> D-Fructose 6-phosphate + D-Glyceraldehyde 3-phosphate. Reaction R01067 (tkt), as in step 1 of reaction sequence 4.
9. D-Fructose 6-phosphate <=> alpha-D-Glucose 6-phosphate. Reaction R13199 (BA6348_24275), as in step 2 of reaction sequence 1.
10. alpha-D-Glucose 6-phosphate <=> beta-D-Glucose 6-phosphate (R02739, EC 5.3.1.9). Catalysed by glucose-6-phosphate isomerase: BA6348_24275.

## Reaction sequence 11 (genes listed for only part of it)
1. Acetyl-CoA <=> Pyruvate. 2 Reduced ferredoxin + Acetyl-CoA + CO2 + 2 H+ <=> 2 Oxidized ferredoxin + Pyruvate + CoA (R01196, EC 1.2.7.11). Catalysed by 2-oxoglutarate/2-oxoacid ferredoxin oxidoreductase subunit alpha: BA6348_13660; 2-oxoglutarate/2-oxoacid ferredoxin oxidoreductase subunit beta: BA6348_13665.
2. Pyruvate => Phosphoenolpyruvate. Reaction R00199 or R00206.
3. Phosphoenolpyruvate => Oxaloacetate. Reaction R00345.
- Alternative to steps 2-3: Pyruvate => Oxaloacetate. ATP + Pyruvate + HCO3- <=> ADP + Orthophosphate + Oxaloacetate (R00344, EC 6.4.1.1). Catalysed by pyruvate carboxylase: pyc (BA6348_10540).
4. Oxaloacetate <=> (S)-Malate. Reaction R00342 (mdh), as in step 10 of reaction sequence 2.
5. (S)-Malate <=> Fumarate. Reaction R01082 (BA6348_18340, fumC), as in step 9 of reaction sequence 2.
6. Fumarate <=> Succinate. Reaction R02164 (BA6348_20435, BA6348_20430, BA6348_20440), as in step 8 of reaction sequence 2.
7. Succinate <=> Succinyl-CoA. Reaction R00405 (BA6348_13155, BA6348_13150), as in step 7 of reaction sequence 2.
8. Succinyl-CoA <=> 2-Oxoglutarate. Reaction R01197 (BA6348_13660, BA6348_13665), as in the alternative to steps 4-5 of reaction sequence 2.
9. 2-Oxoglutarate <=> Isocitrate. Reaction R00267 (BA6348_22000), as in step 3 of reaction sequence 2.
10. Isocitrate => cis-Aconitate. Reaction R01900 (acnA), as in step 2 of reaction sequence 2.
11. cis-Aconitate => Citrate. Reaction R01325 (acnA), as in step 2 of reaction sequence 2.
12. Citrate => (3S)-Citryl-CoA. Reaction R01322.
13. (3S)-Citryl-CoA => Oxaloacetate + Acetyl-CoA. Reaction R00354.

## Reaction sequence 12
1. Propanoyl-CoA => (S)-Methylmalonyl-CoA. ATP + Propanoyl-CoA + HCO3- <=> ADP + Orthophosphate + (S)-Methylmalonyl-CoA (R01859, EC 6.4.1.3). Catalysed by propionyl-CoA carboxylase beta subunit: BA6348_15735.
2. (S)-Methylmalonyl-CoA => (R)-Methylmalonyl-CoA. (R)-Methylmalonyl-CoA <=> (S)-Methylmalonyl-CoA (R02765, EC 5.1.99.1). Catalysed by methylmalonyl-CoA/ethylmalonyl-CoA epimerase: mce (BA6348_17245).
3. (R)-Methylmalonyl-CoA <=> Succinyl-CoA (R00833, EC 5.4.99.2). Catalysed by methylmalonyl-CoA mutase: BA6348_15745, BA6348_15750.

## Reaction sequence 13 (genes listed for only part of it)
1. 3-Phospho-D-glycerate => 3-Phosphonooxypyruvate. 3-Phospho-D-glycerate + NAD+ <=> 3-Phosphonooxypyruvate + NADH + H+ (R01513, EC 1.1.1.95). Catalysed by D-3-phosphoglycerate dehydrogenase / 2-oxoglutarate reductase: BA6348_16995, BA6348_17730.
2. 3-Phosphonooxypyruvate => O-Phospho-L-serine. Reaction R04173.
3. O-Phospho-L-serine => L-Serine. O-Phospho-L-serine + H2O <=> L-Serine + Orthophosphate (R00582, EC 3.1.3.3). Catalysed by phosphoserine phosphatase: BA6348_11190.

## Further reactions
- Acetyl-CoA => Malonyl-CoA. ATP + Acetyl-CoA + HCO3- <=> ADP + Orthophosphate + Malonyl-CoA (R00742, EC 6.4.1.2). Catalysed by acetyl-CoA carboxylase, biotin carboxylase subunit: BA6348_11820, accC (BA6348_15725), accC (BA6348_17440); acetyl-CoA carboxylase carboxyl transferase subunit alpha: BA6348_22085; acetyl-CoA carboxylase carboxyl transferase subunit beta: BA6348_22090; acetyl-CoA carboxylase biotin carboxyl carrier protein: BA6348_11825, BA6348_15730, accB (BA6348_15755), accB (BA6348_17445).
- Acetoacetyl-CoA <=> Acetyl-CoA. 2 Acetyl-CoA <=> CoA + Acetoacetyl-CoA (R00238, EC 2.3.1.9). Catalysed by acetyl-CoA C-acetyltransferase: BA6348_04770, BA6348_04990, BA6348_06490, BA6348_18100, BA6348_20530.
- (R)-3-Hydroxybutanoyl-CoA <=> Crotonoyl-CoA. (R)-3-Hydroxybutanoyl-CoA <=> Crotonoyl-CoA + H2O (R03027, EC 4.2.1.55). Catalysed by 3-hydroxybutyryl-CoA dehydratase: BA6348_08025.
- (2S)-Ethylmalonyl-CoA <=> (2R)-Ethylmalonyl-CoA (R09979, EC 5.1.99.1). Catalysed by methylmalonyl-CoA/ethylmalonyl-CoA epimerase: mce.
- Hydrogen peroxide => Oxygen. 2 Hydrogen peroxide <=> Oxygen + 2 H2O (R00009, EC 1.11.1.6). Catalysed by catalase: BA6348_14905.
- Glycine => L-Serine. 5,10-Methylenetetrahydrofolate + Glycine + H2O <=> Tetrahydrofolate + L-Serine (R00945, EC 2.1.2.1). Catalysed by glycine hydroxymethyltransferase: BA6348_04935.
- (S)-Malate <=> Pyruvate. (S)-Malate + NAD+ <=> Pyruvate + CO2 + NADH + H+ (R00214, EC 1.1.1.38). Catalysed by malate dehydrogenase (oxaloacetate-decarboxylating): BA6348_22105.
- Acetate => Acetyl-CoA. ATP + Acetate + CoA <=> AMP + Diphosphate + Acetyl-CoA (R00235, EC 6.2.1.1). Catalysed by acetyl-CoA synthetase: BA6348_16115, BA6348_18520.
- 3-Oxopropanoate => Acetyl-CoA. 3-Oxopropanoate + CoA + NAD+ <=> Acetyl-CoA + CO2 + NADH + H+ (R00705, EC 1.2.1.18, 1.2.1.27). Catalysed by malonate-semialdehyde dehydrogenase (acetylating) / methylmalonate-semialdehyde dehydrogenase: mmsA (BA6348_14180), mmsA (BA6348_19435).
- 3-Oxopropanoate => Acetyl-CoA. 3-Oxopropanoate + CoA + NADP+ <=> Acetyl-CoA + CO2 + NADPH + H+ (R00706, EC 1.2.1.18). Catalysed by malonate-semialdehyde dehydrogenase (acetylating) / methylmalonate-semialdehyde dehydrogenase: mmsA.
- Oxaloacetate => Phosphoenolpyruvate. ATP + Oxaloacetate <=> ADP + Phosphoenolpyruvate + CO2 (R00341, EC 4.1.1.49). Catalysed by phosphoenolpyruvate carboxykinase (ATP): pckA (BA6348_07175).
- D-Ribose 5-phosphate <=> 5-Phospho-alpha-D-ribose 1-diphosphate. ATP + D-Ribose 5-phosphate <=> AMP + 5-Phospho-alpha-D-ribose 1-diphosphate (R01049, EC 2.7.6.1). Catalysed by ribose-phosphate pyrophosphokinase: BA6348_02340.
- Pyruvate => Acetyl-CoA. Pyruvate + CoA + NAD+ <=> Acetyl-CoA + CO2 + NADH + H+ (R00209, EC 1.2.1.104). Catalysed by pyruvate dehydrogenase E1 component subunit alpha: pdhA (BA6348_13935); pyruvate dehydrogenase E1 component subunit beta: BA6348_13940; dihydrolipoyl dehydrogenase: lpdA; pyruvate dehydrogenase E2 component (dihydrolipoyllysine-residue acetyltransferase): BA6348_03500, BA6348_13945.
- (S)-3-Hydroxybutanoyl-CoA <=> Acetoacetyl-CoA. (S)-3-Hydroxybutanoyl-CoA + NADP+ <=> Acetoacetyl-CoA + NADPH + H+ (R01976, EC 1.1.1.157). Catalysed by 3-hydroxybutyryl-CoA dehydrogenase: BA6348_06485.
- 2-Oxoglutarate => Succinyl-CoA. 2-Oxoglutarate + CoA + NAD+ <=> Succinyl-CoA + CO2 + NADH + H+ (R08549, EC 1.2.1.105). Catalysed by dihydrolipoyl dehydrogenase: lpdA.
- alpha-D-Glucose 6-phosphate <=> beta-D-Fructose 6-phosphate (R02740, EC 5.3.1.9). Catalysed by glucose-6-phosphate isomerase: BA6348_24275.
- L-Serine => Ammonia + Pyruvate. L-Serine <=> Pyruvate + Ammonia (R00220, EC 4.3.1.17, 4.3.1.19). Catalysed by L-serine dehydratase: sdaAB (BA6348_12550), sdaAA (BA6348_12555), BA6348_14585; threonine dehydratase: BA6348_08795, BA6348_23910.
- Formate => CO2. Formate + NAD+ <=> H+ + CO2 + NADH (R00519, EC 1.17.1.9). Catalysed by formate dehydrogenase major subunit: BA6348_18200.
- D-Gluconic acid => 6-Phospho-D-gluconate. ATP + D-Gluconic acid <=> ADP + 6-Phospho-D-gluconate (R01737, EC 2.7.1.12). Catalysed by gluconokinase: gntK (BA6348_15525).

The pathway described above: Carbon metabolism - Brevibacillus agri
KEGG pathway bagr01200
Class: Pathway map

Carbon metabolism is the most basic aspect of life. This map presents an overall view of central carbon metabolism, where the number of carbons is shown for each compound denoted by a circle, excluding a cofactor (CoA, CoM, THF, or THMPT) that is replaced by an asterisk. The map contains carbon utilization pathways of glycolysis (map00010), pentose phosphate pathway (map00030), and citrate cycle (map00020), and six known carbon fixation pathways (map00710 and map00720) as well as some pathways of methane metabolism (map00680). The six carbon fixation pathways are: (1) reductive pentose phosphate cycle (Calvin cycle) in plants and cyanobacteria that perform oxygenic photosynthesis, (2) reductive citrate cycle in photosynthetic green sulfur bacteria and some chemolithoautotrophs, (3) 3-hydroxypropionate bi-cycle in photosynthetic green nonsulfur bacteria, two variants of 4-hydroxybutyrate pathways in Crenarchaeota called (4) hydroxypropionate-hydroxybutyrate cycle and (5) dicarboxylate-hydroxybutyrate cycle, and (6) reductive acetyl-CoA pathway in methanogenic bacteria.

## Modules complete in this genome
- Cysteine biosynthesis, serine => cysteine (M00021)
- Citrate cycle, first carbon oxidation, oxaloacetate => 2-oxoglutarate (M00010)
- Citrate cycle, second carbon oxidation, 2-oxoglutarate => oxaloacetate (M00011)
- Glyoxylate cycle (M00012)
- Glycolysis, core module involving three-carbon compounds (M00002)
- PRPP biosynthesis, ribose-5P => PRPP (M00005)
- Glycolysis (Embden-Meyerhof pathway), glucose => pyruvate (M00001)
- Pentose phosphate pathway, non-oxidative phase, fructose-6P => ribose-5P (M00007)
- Citrate cycle (TCA cycle, Krebs cycle) (M00009)
- Glycine cleavage system (M00621)
- Phosphate acetyltransferase-acetate kinase pathway, acetyl-CoA => acetate (M00579)
- Pyruvate oxidation, pyruvate => acetyl-CoA (M00307)
- Methylcitrate cycle (M00982)
